Cardiolipin Biosynthesis CL(a-13:0/14:0/i-18:0/20:0) (SMP0675560)

Organism: Rattus norvegicus
Category: Metabolite Pathway / Metabolic
Propagated by homology from SMP0230833

Description
Cardiolipin (CL) is an important component of the inner mitochondrial membrane where it constitutes about 20% of the total lipid composition. It is essential for the optimal function of numerous enzymes that are involved in mitochondrial energy metabolism (Wikipedia). Cardiolipin biosynthesis occurs mainly in the mitochondria, but there also exists an alternative synthesis route for CDP-diacylglycerol that takes place in the endoplasmic reticulum. This second route may supplement this pathway. All membrane-localized enzymes are coloured dark green in the image. First, dihydroxyacetone phosphate (or glycerone phosphate) from glycolysis is used by the cytosolic enzyme glycerol-3-phosphate dehydrogenase [NAD(+)] to synthesize sn-glycerol 3-phosphate. Second, the mitochondrial outer membrane enzyme glycerol-3-phosphate acyltransferase esterifies an acyl-group to the sn-1 position of sn-glycerol 3-phosphate to form 1-acyl-sn-glycerol 3-phosphate (lysophosphatidic acid or LPA). Third, the enzyme 1-acyl-sn-glycerol-3-phosphate acyltransferase converts LPA into phosphatidic acid (PA or 1,2-diacyl-sn-glycerol 3-phosphate) by esterifying an acyl-group to the sn-2 position of the glycerol backbone. PA is then transferred to the inner mitochondrial membrane to continue cardiolipin synthesis. Fourth, magnesium-dependent phosphatidate cytidylyltransferase catalyzes the conversion of PA into CDP-diacylglycerol. Fifth, CDP-diacylglycerol--glycerol-3-phosphate 3-phosphatidyltransferase synthesizes phosphatidylglycerophosphate (PGP). Sixth, phosphatidylglycerophosphatase and protein-tyrosine phosphatase dephosphorylates PGP to form phosphatidylglycerol (PG). Last, cardiolipin synthase catalyzes the synthesis of cardiolipin by transferring a phosphatidyl group from a second CDP-diacylglycerol to PG. It requires a divalent metal cation cofactor.

References
PMID 15057822, PMID 22673903, PMID 15489334, PMID 15632090